One subsystem of bin5.fa_assembly.RAST.mdl (vicru93/Community-scale-metabolic-modelling-in-AD), a genome-scale metabolic model of an organism or community that the file does not name: 9 reactions and 20 genes.
The model file names no subsystems; reactions are grouped by the subsystem or pathway that their identifiers have in BiGG, VMH, KEGG or MetaCyc, so a group may be only a fragment of its pathway.

- H2O + Phosphoenolpyruvate + N-Acetyl-D-mannosamine => Phosphate + Neu5Ac in the cytosol. phosphoenolpyruvate:N-acetyl-D-mannosamine C-(1-carboxyvinyl)transferase (phosphate-hydrolysing, 2-carboxy-2-oxoethyl-forming) (EC 2.5.1.56, 4.1.3.19), encoded by bin5.fa_assembly.RAST.CDS.344. Rhea 19276; KEGG R01804; MetaNetX MNXR95297.
- CTP + Neu5Ac => PPi + H+ + CMP-N-acetylneuraminate in the cytosol. CTP:N-acetylneuraminate cytidylyltransferase (EC 2.7.7.43), encoded by bin5.fa_assembly.RAST.CDS.342_mRNA and bin5.fa_assembly.RAST.CDS.342. KEGG R01117; MetaNetX MNXR95295.
- Acetyl-CoA + D-Glucosamine1-phosphate => CoA + H+ + N-Acetyl-D-glucosamine1-phosphate in the cytosol. Acetyl-CoA:D-glucosamine-1-phosphate N-acetyltransferase (EC 2.3.1.157), encoded by bin5.fa_assembly.RAST.CDS.2023. Rhea 13728; KEGG R05332; MetaNetX MNXR138455, MNXR109490.
- UTP + N-Acetyl-D-glucosamine1-phosphate => PPi + UDP-N-acetylglucosamine in the cytosol. UTP:N-acetyl-alpha-D-glucosamine-1-phosphate uridylyltransferase (EC 2.7.7.23), encoded by bin5.fa_assembly.RAST.CDS.2023. Rhea 13512, 13510; KEGG R00416; MetaNetX MNXR106519, MNXR138899.
- UDP-N-acetylglucosamine <=> UDP-N-acetyl-D-galactosamine in the cytosol. UDP-N-acetyl-D-glucosamine 4-epimerase (EC 5.1.3.7, 5.1.3.2), encoded by bin5.fa_assembly.RAST.CDS.1577 and bin5.fa_assembly.RAST.CDS.1577_mRNA and bin5.fa_assembly.RAST.CDS.337_mRNA and bin5.fa_assembly.RAST.CDS.337 and bin5.fa_assembly.RAST.CDS.1705_mRNA and bin5.fa_assembly.RAST.CDS.1705. KEGG R00418; MetaNetX MNXR105027.
- H2O + 2 NAD + UDP-N-acetylglucosamine <=> 2 NADH + 3 H+ + UDP-N-acetyl-D-glucosaminouronate in the cytosol. UDP-N-acetyl-D-glucosamine:NAD+ 6-oxidoreductase (EC 1.1.1.136), encoded by bin5.fa_assembly.RAST.CDS.336 and bin5.fa_assembly.RAST.CDS.1706_mRNA and bin5.fa_assembly.RAST.CDS.336_mRNA and bin5.fa_assembly.RAST.CDS.1578 and bin5.fa_assembly.RAST.CDS.1706 and bin5.fa_assembly.RAST.CDS.1578_mRNA. Rhea 13328, 13326; KEGG R00421; MetaNetX MNXR106521, MNXR138973.
- UDP-N-acetylglucosamine + Phosphoenolpyruvate => Phosphate + UDP-N-acetylglucosamine enolpyruvate in the cytosol. Phosphoenolpyruvate:UDP-N-acetyl-D-glucosamine 1-carboxyvinyl-transferase (EC 2.5.1.7), no gene assigned. Rhea 18682, 18684; KEGG R00660; MetaNetX MNXR105032.
- UDP-N-acetylglucosamine enolpyruvate + NADPH + H+ => NADP + UDP-MurNAc in the cytosol. UDP-N-acetylmuramate:NADP+ oxidoreductase (EC 1.1.1.158, 1.3.1.98), no gene assigned. Rhea 12251, 12250; KEGG R03192; MetaNetX MNXR141027, MNXR105041.
- D-Glucosamine1-phosphate <=> D-Glucosamine phosphate in the cytosol. D-Glucosamine 1-phosphate 1,6-phosphomutase (EC 5.4.2.10), encoded by bin5.fa_assembly.RAST.CDS.2022 and bin5.fa_assembly.RAST.CDS.771 and bin5.fa_assembly.RAST.CDS.771_mRNA and bin5.fa_assembly.RAST.CDS.2022_mRNA. Rhea 23427; KEGG R02060; MetaNetX MNXR102526.

Genes: bin5.fa_assembly.RAST.CDS.342_mRNA, bin5.fa_assembly.RAST.CDS.342, bin5.fa_assembly.RAST.CDS.1577, bin5.fa_assembly.RAST.CDS.1577_mRNA, bin5.fa_assembly.RAST.CDS.337_mRNA, bin5.fa_assembly.RAST.CDS.337, bin5.fa_assembly.RAST.CDS.1705_mRNA, bin5.fa_assembly.RAST.CDS.1705, bin5.fa_assembly.RAST.CDS.344, bin5.fa_assembly.RAST.CDS.336, bin5.fa_assembly.RAST.CDS.1706_mRNA, bin5.fa_assembly.RAST.CDS.336_mRNA, bin5.fa_assembly.RAST.CDS.1578, bin5.fa_assembly.RAST.CDS.1706, bin5.fa_assembly.RAST.CDS.1578_mRNA, bin5.fa_assembly.RAST.CDS.2023, bin5.fa_assembly.RAST.CDS.2022, bin5.fa_assembly.RAST.CDS.771, bin5.fa_assembly.RAST.CDS.771_mRNA, bin5.fa_assembly.RAST.CDS.2022_mRNA

Subsystem: Amino sugar and nucleotide sugar metabolism